Pyrimidine metabolism in Simonsiella muelleri ATCC 29453
Subsystem of 641147.8 (emmamglass/ProbioticsAndWomensHealth), a genome-scale metabolic model of Simonsiella muelleri ATCC 29453. It holds 41 reactions and 39 genes.
The model file names no subsystems; reactions are grouped by the subsystem or pathway that their identifiers have in BiGG, VMH, KEGG or MetaCyc, so a group may be only a fragment of its pathway.
Gene identifiers with a prefix, such as cbk:CLL_A0824, appear to be sequence matches in KEGG and can belong to other species.

reaction | equation | compartment | EC | gene rule | PMID
CARBPSYN-RXN | H2CO3 + H2O + 2 ATP + L-Glutamine → Carbamoylphosphate + 2 ADP + Phosphate + L-Glutamate + 2 H+ | cytosol | 6.3.5.5 | cbk:CLL_A0824 or haxi:HAALTHF_04080n or smur:BWP33_09695 or smur:BWP33_06525 | -
ASPCARBTRANS-RXN | L-Aspartate + Carbamoylphosphate → N-Carbamoyl-L-aspartate + Phosphate + H+ | cytosol | 2.1.3.2 | nwe:SAMEA3174300_1609 or smur:BWP33_09260 or aff:H3L97_11240 | -
Dihydroorotase | H+ + N-Carbamoyl-L-aspartate ⇌ H2O + S-Dihydroorotate | cytosol | 3.5.2.3 | smur:BWP33_06495 | -
(S)-dihydroorotate:quinone oxidoreductase | S-Dihydroorotate + Chinone ⇌ Quinol + Orotate | cytosol | 1.3.5.2 | smur:BWP33_04685 | -
OPRT | Orotidylic acid + PPi + H+ ⇌ Orotate + PRPP | cytosol | 2.4.2.10 | smur:BWP33_05735 | -
UMP diphosphorylase | Uracil + PRPP → PPi + H+ + UMP | cytosol | 2.4.2.9 | smur:BWP33_05295 | -
Rxnqt-4150 | H2O + UMP → Uridine + Phosphate | cytosol | 3.1.3.5 | smur:BWP33_07995 or cpro:CPRO_08000 or bpus:UP12_04735 or mdv:C5Q96_06450 or bana:BARAN1_0251 | -
Ump Kinase | ATP + H+ + UMP ⇌ ADP + UDP | cytosol | 2.7.4.14, 2.7.4.22, 2.7.4.4 | smur:BWP33_03135 or smur:BWP33_02070 | -
5'-Nucleotidase (Dcmp) | dCMP + H2O → Deoxycytidine + Phosphate | cytosol | 3.1.3.-, 3.1.3.5 | smur:BWP33_07995 or cpro:CPRO_08000 or bpus:UP12_04735 or mdv:C5Q96_06450 or bana:BARAN1_0251 | -
Cytidine-5'-Monophosphate Phosphohydrolase | H2O + CMP → Cytidine + Phosphate | cytosol | 3.1.3.5, 3.1.3.91 | smur:BWP33_07995 or cpro:CPRO_08000 or bpus:UP12_04735 or mdv:C5Q96_06450 or bana:BARAN1_0251 | -
ATP:UDP phosphotransferase | ATP + UDP ⇌ ADP + UTP | cytosol | 2.7.4.6 | smur:BWP33_08035 | -
CTP synthase | UTP + H2O + ATP + L-Glutamine → CTP + ADP + Phosphate + L-Glutamate + 2 H+ | cytosol | 6.3.4.2 | hhm:BN341_18130 or smur:BWP33_01375 | -
CTP aminohydrolase | H2O + CTP + H+ ⇌ NH3 + UTP | cytosol | 3.5.4.13 | smur:BWP33_06770 | -
Utp:Ammonia Ligase (Adp-Forming) | ATP + NH3 + UTP → ADP + Phosphate + CTP + 2 H+ | cytosol | 6.3.4.2 | hhm:BN341_18130 or smur:BWP33_01375 | -
ATP:CDP phosphotransferase | CDP + ATP ⇌ ADP + CTP | cytosol | 2.7.4.6 | smur:BWP33_08035 | -
Atp:2'-Deoxy-5-Hydroxymethylcytidine-5'-Diphosphate Phosphotransferase | 2'-Deoxy-5-hydroxymethylcytidine-5'-diphosphate + ATP ⇌ 2'-Deoxy-5-hydroxymethylcytidine-5'-triphosphate + ADP | cytosol | 2.7.4.6 | smur:BWP33_08035 | -
3-Hydroxypropionate:Nadp+ Oxidoreductase | Hydracrylic acid + NADP ⇌ 3-Oxopropanoate + NADPH + H+ | cytosol | 1.1.1.-, 1.1.1.298 | smur:BWP33_04495 | -
Cytidine-5'-Monophosphate Phosphoribohydrolase | H2O + CMP ⇌ Cytosine + alpha-D-Ribose 5-phosphate | cytosol | 3.2.2.10 | gag:Glaag_1138 | -
Cytosine aminohydrolase | H2O + H+ + Cytosine → NH3 + Uracil | cytosol | 3.5.4.1 | nma:NMA1129 | -
deoxyuridine:orthophosphate 2-deoxy-D-ribosyltransferase | Phosphate + Deoxyuridine ⇌ Uracil + deoxyribose-1-phosphate | cytosol | 2.4.2.1, 2.4.2.23, 2.4.2.3 | smur:BWP33_02300 | -
2',3'-Cyclic UMP 3'-nucleotidohydrolase | 2',3'-Cyclic UMP + H2O ⇌ 3'-UMP + H+ | cytosol | 3.1.4.16 | smur:BWP33_01545 | -
3'-nucleotidase (3'-UMP) | H2O + 3'-UMP → Phosphate + Uridine | cytosol | 3.1.3.6 | smur:BWP33_01545 | -
2',3'-Cyclic CMP 3'-nucleotidohydrolase | 2',3'-Cyclic CMP + H2O ⇌ 3'-CMP + H+ | cytosol | 3.1.4.16 | smur:BWP33_01545 | -
3'-nucleotidase (3'-cMP) | H2O + 3'-CMP → Phosphate + Cytidine | cytosol | 3.1.3.6 | smur:BWP33_01545 | -
Cytidylate Kinase | ATP + CMP + H+ ⇌ ADP + CDP | cytosol | 2.7.4.14, 2.7.4.25 | smur:BWP33_02070 | -
2'-Deoxycytidine diphosphate:oxidized-thioredoxin 2'-oxidoreductase | CDP + trdrd ⇌ H2O + dCDP + trdox | cytosol | 1.17.4.1 | smur:BWP33_05980 or smur:BWP33_01770 | -
Dcdp Phosphotransferase | dCDP + ATP ⇌ ADP + dCTP | cytosol | 2.7.4.6 | smur:BWP33_08035 | -
Dctp Deaminase | dCTP + H2O + H+ ⇌ dUTP + NH3 | cytosol | 3.5.4.13 | smur:BWP33_06770 | -
Dudp Phosphotransferase | dUDP + ATP ⇌ ADP + dUTP | cytosol | 2.7.4.6 | smur:BWP33_08035 | -
Dutp Pyrophosphatase | H2O + dUTP → PPi + 2 H+ + dUMP | cytosol | 3.6.1.19, 3.6.1.23 | smur:BWP33_06860 or gct:GC56T3_0826 or smur:BWP33_07895 | -
5'-Nucleotidase (Dump) | dUMP + H2O → Deoxyuridine + Phosphate | cytosol | 3.1.3.5 | smur:BWP33_07995 or cpro:CPRO_08000 or bpus:UP12_04735 or mdv:C5Q96_06450 or bana:BARAN1_0251 | -
ATP:dUMP phosphotransferase | ATP + H+ + dUMP ⇌ ADP + dUDP | cytosol | 2.7.4.4, 2.7.4.9 | smur:BWP33_01745 | -
2'-Deoxyuridine 5'-diphosphate:oxidized-thioredoxin | UDP + trdrd ⇌ H2O + dUDP + trdox | cytosol | 1.17.4.1 | smur:BWP33_05980 or smur:BWP33_01770 | -
Thioredoxin Reductase (Nadph) | trdox + NADPH + H+ ⇌ trdrd + NADP | cytosol | 1.6.4.5, 1.8.1.9 | git:C6V83_10585 or hdl:HALDL1_09755 or nge:Natgr_3698 or ipo:Ilyop_2474 | -
5,10-Methylenetetrahydrofolate:dUMP C-methyltransferase | 5-10-Methylenetetrahydrofolate + dUMP → dTMP + Dihydrofolate | cytosol | 2.1.1.45 | smur:BWP33_05095 | -
5'-nucleotidase (dTMP) | dTMP + H2O → Thymidine + Phosphate | cytosol | 3.1.3.35, 3.1.3.5 | smur:BWP33_07995 or cpro:CPRO_08000 or bpus:UP12_04735 or mdv:C5Q96_06450 or bana:BARAN1_0251 | -
Thymidylate Kinase | ATP + H+ + dTMP ⇌ ADP + dTDP | cytosol | 2.7.4.12, 2.7.4.13, 2.7.4.9 | smur:BWP33_01745 | -
Dtdp Phosphotransferase | dTDP + ATP ⇌ TTP + ADP | cytosol | 2.7.4.6 | smur:BWP33_08035 | -
Cytidylate Kinase | ATP + H+ + dCMP ⇌ ADP + dCDP | cytosol | 2.7.4.14, 2.7.4.25 | smur:BWP33_02070 | -
5-Methylcytosine aminohydrolase | 5-Methylcytosine + H2O + H+ ⇌ Thymine + NH3 | cytosol | 3.5.4.1 | nma:NMA1129 | -
ODCase | H+ + Orotidylic acid → CO2 + UMP | cytosol | 4.1.1.23 | smur:BWP33_09150 | -